# Metabolic pathways - Pseudomonas danubii JDS02PS016 (part 1 of 3)
KEGG pathway pdan01100
Organism: Pseudomonas danubii JDS02PS016
Projected from a reference pathway through KEGG orthologs, so not all of it need apply to this organism.
Only part of this genome's gene assignments is listed here.
Class: Pathway map

[PreQ1 biosynthesis, GTP => 7-Aminomethyl-7-deazaguanine (module M00988, complete in this genome)]
1. GTP <=> Formamidopyrimidine nucleoside triphosphate. GTP + H2O <=> Formamidopyrimidine nucleoside triphosphate (R00428, EC 3.5.4.16). Catalysed by GTP cyclohydrolase IB: folE2 (PFZ56_05375).
2. Formamidopyrimidine nucleoside triphosphate <=> 2,5-Diaminopyrimidine nucleoside triphosphate. Formamidopyrimidine nucleoside triphosphate + H2O <=> 2,5-Diaminopyrimidine nucleoside triphosphate + Formate (R05046, EC 3.5.4.16). Catalysed by GTP cyclohydrolase IB: folE2.
3. 2,5-Diaminopyrimidine nucleoside triphosphate <=> 2,5-Diamino-6-(5'-triphosphoryl-3',4'-trihydroxy-2'-oxopentyl)-amino-4-oxopyrimidine (R05048, EC 3.5.4.16). Catalysed by GTP cyclohydrolase IB: folE2.
4. 2,5-Diamino-6-(5'-triphosphoryl-3',4'-trihydroxy-2'-oxopentyl)-amino-4-oxopyrimidine <=> 7,8-Dihydroneopterin 3'-triphosphate. 7,8-Dihydroneopterin 3'-triphosphate + H2O <=> 2,5-Diamino-6-(5'-triphosphoryl-3',4'-trihydroxy-2'-oxopentyl)-amino-4-oxopyrimidine (R04639, EC 3.5.4.16). Catalysed by GTP cyclohydrolase IB: folE2.
5. 7,8-Dihydroneopterin 3'-triphosphate <=> 6-Carboxy-5,6,7,8-tetrahydropterin. 7,8-Dihydroneopterin 3'-triphosphate + H2O <=> 6-Carboxy-5,6,7,8-tetrahydropterin + Acetaldehyde + Triphosphate (R09959, EC 4.1.2.50). Catalysed by 6-pyruvoyltetrahydropterin/6-carboxytetrahydropterin synthase: queD (PFZ56_25360).
6. 6-Carboxy-5,6,7,8-tetrahydropterin <=> 7-Carboxy-7-carbaguanine. Reaction R10002.
7. 7-Carboxy-7-carbaguanine <=> 7-Cyano-7-carbaguanine. 2 ATP + Ammonia + 7-Carboxy-7-carbaguanine <=> 2 AMP + 2 Diphosphate + 7-Cyano-7-carbaguanine (R09978, EC 6.3.4.20). Catalysed by 7-cyano-7-deazaguanine synthase: queC (PFZ56_28465), queC (PFZ56_29875).
8. 7-Cyano-7-carbaguanine <=> 7-Aminomethyl-7-carbaguanine. 7-Aminomethyl-7-carbaguanine + 2 NADP+ <=> 7-Cyano-7-carbaguanine + 2 NADPH + 2 H+ (R07605, EC 1.7.1.13). Catalysed by 7-cyano-7-deazaguanine reductase: queF (PFZ56_15695).

[Lysine biosynthesis, succinyl-DAP pathway, aspartate => lysine (module M00016, complete in this genome)]
1. L-Aspartate <=> 4-Phospho-L-aspartate. Reaction R00480.
2. 4-Phospho-L-aspartate <=> L-Aspartate 4-semialdehyde. L-Aspartate 4-semialdehyde + Orthophosphate + NADP+ <=> 4-Phospho-L-aspartate + NADPH + H+ (R02291, EC 1.2.1.11). Catalysed by aspartate-semialdehyde dehydrogenase: asd (PFZ56_15935).
3. L-Aspartate 4-semialdehyde <=> (2S,4S)-4-Hydroxy-2,3,4,5-tetrahydrodipicolinate. Reaction R10147.
4. (2S,4S)-4-Hydroxy-2,3,4,5-tetrahydrodipicolinate <=> 2,3,4,5-Tetrahydrodipicolinate. 2,3,4,5-Tetrahydrodipicolinate + NAD+ + H2O <=> (2S,4S)-4-Hydroxy-2,3,4,5-tetrahydrodipicolinate + NADH + H+ (R04198, EC 1.17.1.8). Catalysed by 4-hydroxy-tetrahydrodipicolinate reductase: dapB (PFZ56_09910). Alternatively: 2,3,4,5-Tetrahydrodipicolinate + NADP+ + H2O <=> (2S,4S)-4-Hydroxy-2,3,4,5-tetrahydrodipicolinate + NADPH + H+ (R04199, EC 1.17.1.8). Catalysed by 4-hydroxy-tetrahydrodipicolinate reductase: dapB.
5. 2,3,4,5-Tetrahydrodipicolinate <=> N-Succinyl-2-L-amino-6-oxoheptanedioate. Succinyl-CoA + 2,3,4,5-Tetrahydrodipicolinate + H2O <=> CoA + N-Succinyl-2-L-amino-6-oxoheptanedioate (R04365, EC 2.3.1.117). Catalysed by 2,3,4,5-tetrahydropyridine-2,6-dicarboxylate N-succinyltransferase: dapD (PFZ56_11620).
6. N-Succinyl-2-L-amino-6-oxoheptanedioate <=> N-Succinyl-LL-2,6-diaminoheptanedioate. Reaction R04475.
7. N-Succinyl-LL-2,6-diaminoheptanedioate <=> LL-2,6-Diaminoheptanedioate. Reaction R02734.
8. LL-2,6-Diaminoheptanedioate <=> meso-2,6-Diaminoheptanedioate (R02735, EC 5.1.1.7). Catalysed by diaminopimelate epimerase: dapF (PFZ56_18460).
9. meso-2,6-Diaminoheptanedioate <=> L-Lysine. Reaction R00451.

[Methylcitrate cycle (module M00982, complete in this genome)]
1. Oxaloacetate + Propanoyl-CoA <=> 2-Methylcitrate. 2-Methylcitrate + CoA <=> Propanoyl-CoA + Oxaloacetate + H2O (R00931, EC 2.3.3.5). Catalysed by 2-methylcitrate synthase: prpC (PFZ56_15095).
2. 2-Methylcitrate <=> 2-Methyl-trans-aconitate. 2-Methylcitrate <=> 2-Methyl-trans-aconitate + H2O (R11263, EC 4.2.1.117). Catalysed by 2-methylcitrate dehydratase (2-methyl-trans-aconitate forming): acnD (PFZ56_15100).
3. 2-Methyl-trans-aconitate <=> (Z)-But-2-ene-1,2,3-tricarboxylate (R11264, EC 5.3.3.-). Catalysed by 2-methylaconitate isomerase: prpF (PFZ56_15105).
4. (Z)-But-2-ene-1,2,3-tricarboxylate <=> (2S,3R)-3-Hydroxybutane-1,2,3-tricarboxylate. (2S,3R)-3-Hydroxybutane-1,2,3-tricarboxylate <=> (Z)-But-2-ene-1,2,3-tricarboxylate + H2O (R04425, EC 4.2.1.99). Catalysed by aconitate hydratase 2 / 2-methylisocitrate dehydratase: acnB (PFZ56_18890).
5. (2S,3R)-3-Hydroxybutane-1,2,3-tricarboxylate <=> Succinate. (2S,3R)-3-Hydroxybutane-1,2,3-tricarboxylate <=> Pyruvate + Succinate (R00409, EC 4.1.3.30). Catalysed by isocitrate/methylisocitrate lyase: aceA (PFZ56_24800); methylisocitrate lyase: prpB (PFZ56_15090).
6. Succinate <=> Fumarate. Reaction R02164.
7. Fumarate <=> (S)-Malate. Reaction R01082.
8. (S)-Malate <=> Oxaloacetate. Reaction R00342 or R00361.

[Citrate cycle, first carbon oxidation, oxaloacetate => 2-oxoglutarate (module M00010, complete in this genome)]
1. Oxaloacetate + Acetyl-CoA <=> Citrate. Citrate + CoA <=> Acetyl-CoA + H2O + Oxaloacetate (R00351, EC 2.3.3.5). Catalysed by 2-methylcitrate synthase: prpC.
2. Citrate <=> Isocitrate. Citrate <=> cis-Aconitate + H2O (R01325, EC 4.2.1.3). Catalysed by aconitate hydratase 2 / 2-methylisocitrate dehydratase: acnB. Then: Isocitrate <=> cis-Aconitate + H2O (R01900, EC 4.2.1.3). Catalysed by aconitate hydratase 2 / 2-methylisocitrate dehydratase: acnB. Alternatively: Citrate <=> Isocitrate (R01324, EC 4.2.1.3). Catalysed by aconitate hydratase 2 / 2-methylisocitrate dehydratase: acnB.
3. Isocitrate <=> 2-Oxoglutarate. Reaction R01899 then R00268 or R00267 or R00709.

[Benzoate degradation, benzoate => catechol / methylbenzoate => methylcatechol (module M00551, complete in this genome)]
1. Benzoate <=> (1R,6S)-1,6-Dihydroxycyclohexa-2,4-diene-1-carboxylate. Benzoate + NADH + H+ + Oxygen <=> (1R,6S)-1,6-Dihydroxycyclohexa-2,4-diene-1-carboxylate + NAD+ (R05621, EC 1.14.12.10). Catalysed by benzoate/toluate 1,2-dioxygenase subunit alpha: benA (PFZ56_24610); benzoate/toluate 1,2-dioxygenase subunit beta: benB (PFZ56_24605).
2. (1R,6S)-1,6-Dihydroxycyclohexa-2,4-diene-1-carboxylate <=> Catechol. Reaction R00813.
3. New starting compound: Toluate <=> cis-1,2-Dihydroxy-4-methylcyclohexa-3,5-diene-1-carboxylate. Toluate + Oxygen + NADH + H+ <=> cis-1,2-Dihydroxy-4-methylcyclohexa-3,5-diene-1-carboxylate + NAD+ (R05290, EC 1.14.12.-). Catalysed by benzoate/toluate 1,2-dioxygenase subunit alpha: benA; benzoate/toluate 1,2-dioxygenase subunit beta: benB.
4. cis-1,2-Dihydroxy-4-methylcyclohexa-3,5-diene-1-carboxylate <=> 4-Methylcatechol. Reaction R05292.
5. New starting compound: o-Toluate <=> 1,2-Dihydroxy-6-methylcyclohexa-3,5-dienecarboxylate. o-Toluate + Oxygen + NADH + H+ <=> 1,2-Dihydroxy-6-methylcyclohexa-3,5-dienecarboxylate + NAD+ (R05428, EC 1.14.12.-). Catalysed by benzoate/toluate 1,2-dioxygenase subunit alpha: benA; benzoate/toluate 1,2-dioxygenase subunit beta: benB.
6. 1,2-Dihydroxy-6-methylcyclohexa-3,5-dienecarboxylate <=> 2,3-Dihydroxytoluene. Reaction R05314.
7. New starting compound: m-Methylbenzoate <=> 1,6-Dihydroxy-5-methylcyclohexa-2,4-dienecarboxylate. m-Methylbenzoate + NADH + Oxygen + H+ <=> 1,6-Dihydroxy-5-methylcyclohexa-2,4-dienecarboxylate + NAD+ (R05665, EC 1.14.12.-). Catalysed by benzoate/toluate 1,2-dioxygenase subunit alpha: benA; benzoate/toluate 1,2-dioxygenase subunit beta: benB.
8. 1,6-Dihydroxy-5-methylcyclohexa-2,4-dienecarboxylate <=> 2,3-Dihydroxytoluene. Reaction R05309.

[UDP-MurNAc biosynthesis, Fru-6P => UDP-MurNAc (module M00995, complete in this genome)]
1. D-Fructose 6-phosphate <=> D-Glucosamine 6-phosphate. Reaction R00768.
2. D-Glucosamine 6-phosphate <=> alpha-D-Glucosamine 1-phosphate. Reaction R02060.
3. alpha-D-Glucosamine 1-phosphate <=> N-Acetyl-alpha-D-glucosamine 1-phosphate. Acetyl-CoA + alpha-D-Glucosamine 1-phosphate <=> CoA + N-Acetyl-alpha-D-glucosamine 1-phosphate (R05332, EC 2.3.1.157). Catalysed by bifunctional UDP-N-acetylglucosamine pyrophosphorylase / glucosamine-1-phosphate N-acetyltransferase: glmU (PFZ56_05760).
4. N-Acetyl-alpha-D-glucosamine 1-phosphate <=> UDP-N-acetyl-alpha-D-glucosamine. UTP + N-Acetyl-alpha-D-glucosamine 1-phosphate <=> Diphosphate + UDP-N-acetyl-alpha-D-glucosamine (R00416, EC 2.7.7.23). Catalysed by bifunctional UDP-N-acetylglucosamine pyrophosphorylase / glucosamine-1-phosphate N-acetyltransferase: glmU.
5. UDP-N-acetyl-alpha-D-glucosamine <=> UDP-N-acetyl-3-(1-carboxyvinyl)-D-glucosamine. Phosphoenolpyruvate + UDP-N-acetyl-alpha-D-glucosamine <=> UDP-N-acetyl-3-(1-carboxyvinyl)-D-glucosamine + Orthophosphate (R00660, EC 2.5.1.7). Catalysed by UDP-N-acetylglucosamine 1-carboxyvinyltransferase: murA (PFZ56_10430).
6. UDP-N-acetyl-3-(1-carboxyvinyl)-D-glucosamine <=> UDP-N-acetylmuramate. Reaction R03191 or R03192.

[Glutathione biosynthesis, glutamate => glutathione (module M00118, complete in this genome)]
1. L-Glutamate <=> gamma-L-Glutamyl-L-cysteine. ATP + L-Glutamate + L-Cysteine <=> ADP + Orthophosphate + gamma-L-Glutamyl-L-cysteine (R00894, EC 6.3.2.2). Catalysed by glutamate---cysteine ligase: gshA (PFZ56_07225).
2. gamma-L-Glutamyl-L-cysteine <=> Glutathione. ATP + gamma-L-Glutamyl-L-cysteine + Glycine <=> ADP + Orthophosphate + Glutathione (R00497, EC 6.3.2.3). Catalysed by glutathione synthase: gshB (PFZ56_03580).

[Assimilatory nitrate reduction, nitrate => ammonia (module M00531, complete in this genome)]
1. Nitrate <=> Nitrite. Reaction R00791 or R00794 or R00796 or R00798.
2. Nitrite <=> Ammonia. Ammonia + 3 NAD+ + 2 H2O <=> Nitrite + 3 NADH + 3 H+ (R00787, EC 1.7.1.4). Catalysed by nitrite reductase [NAD(P)H] large subunit: nirB (PFZ56_15185). Alternatively: Ammonia + 3 NADP+ + 2 H2O <=> Nitrite + 3 NADPH + 3 H+ (R00789, EC 1.7.1.4). Catalysed by nitrite reductase [NAD(P)H] large subunit: nirB.

[Proline degradation, proline => glutamate (module M00970, complete in this genome)]
1. L-Proline <=> (S)-1-Pyrroline-5-carboxylate. L-Proline + Quinone <=> (S)-1-Pyrroline-5-carboxylate + Hydroquinone (R01253, EC 1.5.5.2). Catalysed by RHH-type transcriptional regulator, proline utilization regulon repressor / proline dehydrogenase / delta 1-pyrroline-5-carboxylate dehydrogenase: putA (PFZ56_08300).
2. (S)-1-Pyrroline-5-carboxylate <=> L-Glutamate 5-semialdehyde. L-Glutamate 5-semialdehyde <=> (S)-1-Pyrroline-5-carboxylate + H2O (R03314). Non-enzymatic.
3. L-Glutamate 5-semialdehyde <=> L-Glutamate. L-Glutamate 5-semialdehyde + NADP+ + H2O <=> L-Glutamate + NADPH + H+ (R13148, EC 1.2.1.88). Catalysed by RHH-type transcriptional regulator, proline utilization regulon repressor / proline dehydrogenase / delta 1-pyrroline-5-carboxylate dehydrogenase: putA.

[Heme biosynthesis, plants and bacteria, glutamate => heme (module M00121, partly present)]
1. L-Glutamate <=> L-Glutamyl-tRNA(Glu). tRNA(Glu) + L-Glutamate + ATP <=> L-Glutamyl-tRNA(Glu) + Diphosphate + AMP (R05578, EC 6.1.1.17). Catalysed by glutamyl-tRNA synthetase: gltX (PFZ56_15845).
2. L-Glutamyl-tRNA(Glu) <=> (S)-4-Amino-5-oxopentanoate. L-Glutamyl-tRNA(Glu) + NADPH + H+ <=> (S)-4-Amino-5-oxopentanoate + tRNA(Glu) + NADP+ (R04109, EC 1.2.1.70). Catalysed by glutamyl-tRNA reductase: hemA (PFZ56_00310).
3. (S)-4-Amino-5-oxopentanoate <=> 5-Aminolevulinate. Reaction R02272.
4. 5-Aminolevulinate <=> Porphobilinogen. 2 5-Aminolevulinate <=> Porphobilinogen + 2 H2O (R00036, EC 4.2.1.24). Catalysed by porphobilinogen synthase: hemB (PFZ56_04385), hemB (PFZ56_17085).
5. Porphobilinogen <=> Hydroxymethylbilane. 4 Porphobilinogen + H2O <=> Hydroxymethylbilane + 4 Ammonia (R00084, EC 2.5.1.61). Catalysed by hydroxymethylbilane synthase: hemC (PFZ56_04490).
6. Hydroxymethylbilane <=> Uroporphyrinogen III. Reaction R03165.
7. Uroporphyrinogen III <=> Coproporphyrinogen III. Uroporphyrinogen III <=> Coproporphyrinogen III + 4 CO2 (R03197, EC 4.1.1.37). Catalysed by uroporphyrinogen decarboxylase: hemE (PFZ56_08095).
8. Coproporphyrinogen III <=> Protoporphyrinogen IX. Coproporphyrinogen III + Oxygen <=> Protoporphyrinogen IX + 2 CO2 + 2 H2O (R03220, EC 1.3.3.3). Catalysed by coproporphyrinogen III oxidase: hemF (PFZ56_06005). Alternatively: Coproporphyrinogen III + 2 S-Adenosyl-L-methionine <=> Protoporphyrinogen IX + 2 CO2 + 2 L-Methionine + 2 5'-Deoxyadenosine (R06895, EC 1.3.98.3). Catalysed by oxygen-independent coproporphyrinogen III oxidase: hemN (PFZ56_15410).
9. Protoporphyrinogen IX <=> Protoporphyrin. Reaction R03222 or R09489 or R12605.
10. Protoporphyrin <=> Heme. Reaction R00310.

[KDO2-lipid A biosynthesis, Raetz pathway, LpxL-LpxM type (module M00060, partly present)]
1. UDP-N-acetyl-alpha-D-glucosamine <=> UDP-3-O-(3-hydroxytetradecanoyl)-N-acetylglucosamine. (3R)-3-Hydroxytetradecanoyl-[acyl-carrier protein] + UDP-N-acetyl-alpha-D-glucosamine <=> Acyl-carrier protein + UDP-3-O-(3-hydroxytetradecanoyl)-N-acetylglucosamine (R04567, EC 2.3.1.129). Catalysed by UDP-N-acetylglucosamine acyltransferase: lpxA (PFZ56_11710).
2. UDP-3-O-(3-hydroxytetradecanoyl)-N-acetylglucosamine <=> UDP-3-O-(3-hydroxytetradecanoyl)-D-glucosamine. UDP-3-O-(3-hydroxytetradecanoyl)-N-acetylglucosamine + H2O <=> UDP-3-O-(3-hydroxytetradecanoyl)-D-glucosamine + Acetate (R04587, EC 3.5.1.108). Catalysed by UDP-3-O-[3-hydroxymyristoyl] N-acetylglucosamine deacetylase: lpxC (PFZ56_29985).
3. UDP-3-O-(3-hydroxytetradecanoyl)-D-glucosamine <=> UDP-2,3-bis(3-hydroxytetradecanoyl)glucosamine. Reaction R04550.
4. UDP-2,3-bis(3-hydroxytetradecanoyl)glucosamine <=> Lipid X. Reaction R04549.
5. UDP-2,3-bis(3-hydroxytetradecanoyl)glucosamine + Lipid X <=> Lipid A disaccharide. UDP-2,3-bis(3-hydroxytetradecanoyl)glucosamine + Lipid X <=> UDP + Lipid A disaccharide (R04606, EC 2.4.1.182). Catalysed by lipid-A-disaccharide synthase: lpxB (PFZ56_11715).
6. Lipid A disaccharide <=> 2,3,2'3'-Tetrakis(3-hydroxytetradecanoyl)-D-glucosaminyl-1,6-beta-D-glucosamine 1,4'-bisphosphate. ATP + Lipid A disaccharide <=> ADP + 2,3,2'3'-Tetrakis(3-hydroxytetradecanoyl)-D-glucosaminyl-1,6-beta-D-glucosamine 1,4'-bisphosphate (R04657, EC 2.7.1.130). Catalysed by tetraacyldisaccharide 4'-kinase: lpxK (PFZ56_14670).
7. 2,3,2'3'-Tetrakis(3-hydroxytetradecanoyl)-D-glucosaminyl-1,6-beta-D-glucosamine 1,4'-bisphosphate <=> 3-Deoxy-D-manno-octulosonyl-lipid IV(A). 2,3,2'3'-Tetrakis(3-hydroxytetradecanoyl)-D-glucosaminyl-1,6-beta-D-glucosamine 1,4'-bisphosphate + CMP-3-deoxy-D-manno-octulosonate <=> 3-Deoxy-D-manno-octulosonyl-lipid IV(A) + CMP (R04658, EC 2.4.99.12). Catalysed by 3-deoxy-D-manno-octulosonic-acid transferase: waaA (PFZ56_08505).
8. 3-Deoxy-D-manno-octulosonyl-lipid IV(A) <=> KDO2-lipid IVA. 3-Deoxy-D-manno-octulosonyl-lipid IV(A) + CMP-3-deoxy-D-manno-octulosonate <=> KDO2-lipid IVA + CMP (R05074, EC 2.4.99.13). Catalysed by 3-deoxy-D-manno-octulosonic-acid transferase: waaA.
9. KDO2-lipid IVA <=> Lauroyl-KDO2-lipid IV(A). Reaction R05146.
10. Lauroyl-KDO2-lipid IV(A) <=> KDO2-lipid A. Reaction R05075.

[Siroheme biosynthesis, glutamyl-tRNA => siroheme (module M00846, partly present)]
1. L-Glutamyl-tRNA(Glu) <=> (S)-4-Amino-5-oxopentanoate. Reaction R04109 (hemA), as in step 2 of module M00121.
2. (S)-4-Amino-5-oxopentanoate <=> 5-Aminolevulinate. Reaction R02272.
3. 5-Aminolevulinate <=> Porphobilinogen. Reaction R00036 (hemB), as in step 4 of module M00121.
4. Porphobilinogen <=> Hydroxymethylbilane. Reaction R00084 (hemC), as in step 5 of module M00121.
5. Hydroxymethylbilane <=> Uroporphyrinogen III. Reaction R03165.
6. Uroporphyrinogen III <=> Precorrin 2. 2 S-Adenosyl-L-methionine + Uroporphyrinogen III <=> 2 S-Adenosyl-L-homocysteine + Precorrin 2 (R03194, EC 2.1.1.107). Catalysed by uroporphyrin-III C-methyltransferase / precorrin-2 dehydrogenase / sirohydrochlorin ferrochelatase: cysG (PFZ56_24690).
7. Precorrin 2 <=> Sirohydrochlorin. Precorrin 2 + NAD+ <=> Sirohydrochlorin + NADH + H+ (R03947, EC 1.3.1.76). Catalysed by uroporphyrin-III C-methyltransferase / precorrin-2 dehydrogenase / sirohydrochlorin ferrochelatase: cysG.
8. Sirohydrochlorin <=> Siroheme. Siroheme + 2 H+ <=> Fe2+ + Sirohydrochlorin (R02864, EC 4.99.1.4). Catalysed by uroporphyrin-III C-methyltransferase / precorrin-2 dehydrogenase / sirohydrochlorin ferrochelatase: cysG.

[Histidine degradation, histidine => N-formiminoglutamate => glutamate (module M00045, partly present)]
1. L-Histidine <=> Urocanate. Reaction R01168.
2. Urocanate <=> 4-Imidazolone-5-propanoate. 4-Imidazolone-5-propanoate <=> Urocanate + H2O (R02914, EC 4.2.1.49). Catalysed by urocanate hydratase: hutU (PFZ56_07825).
3. 4-Imidazolone-5-propanoate <=> N-Formimino-L-glutamate. 4-Imidazolone-5-propanoate + H2O <=> N-Formimino-L-glutamate (R02288, EC 3.5.2.7). Catalysed by imidazolonepropionase: hutI (PFZ56_07865).
4. N-Formimino-L-glutamate <=> N-Formyl-L-glutamate. Reaction R02286.
5. N-Formyl-L-glutamate <=> L-Glutamate. N-Formyl-L-glutamate + H2O <=> Formate + L-Glutamate (R00525, EC 3.5.1.68). Catalysed by N-formylglutamate deformylase: hutG (PFZ56_07870).
  Alternative to steps 4-5: N-Formimino-L-glutamate <=> L-Glutamate. N-Formimino-L-glutamate + H2O <=> L-Glutamate + Formamide (R02285, EC 3.5.3.8). Catalysed by formiminoglutamase: hutG (PFZ56_07575).

[Ornithine biosynthesis, glutamate => ornithine (module M00028, partly present)]
1. L-Glutamate <=> N-Acetyl-L-glutamate. Acetyl-CoA + L-Glutamate <=> CoA + N-Acetyl-L-glutamate (R00259, EC 2.3.1.1). Catalysed by amino-acid N-acetyltransferase: argA (PFZ56_04120).
2. N-Acetyl-L-glutamate <=> N-Acetyl-L-glutamate 5-phosphate. ATP + N-Acetyl-L-glutamate <=> ADP + N-Acetyl-L-glutamate 5-phosphate (R02649, EC 2.7.2.8). Catalysed by acetylglutamate kinase: argB (PFZ56_04755).
3. N-Acetyl-L-glutamate 5-phosphate <=> N-Acetyl-L-glutamate 5-semialdehyde. N-Acetyl-L-glutamate 5-semialdehyde + Orthophosphate + NADP+ <=> N-Acetyl-L-glutamate 5-phosphate + NADPH + H+ (R03443, EC 1.2.1.38). Catalysed by N-acetyl-gamma-glutamyl-phosphate reductase: argC (PFZ56_02525).
4. N-Acetyl-L-glutamate 5-semialdehyde <=> N-Acetylornithine. Reaction R02283.
5. N-Acetylornithine <=> L-Ornithine. Reaction R00669 or R02282.

[Threonine biosynthesis, aspartate => homoserine => threonine (module M00018, partly present)]
1. L-Aspartate <=> 4-Phospho-L-aspartate. Reaction R00480.
2. 4-Phospho-L-aspartate <=> L-Aspartate 4-semialdehyde. Reaction R02291 (asd), as in step 2 of module M00016.
3. L-Aspartate 4-semialdehyde <=> L-Homoserine. Reaction R01773 or R01775.
4. L-Homoserine <=> O-Phospho-L-homoserine. ATP + L-Homoserine <=> ADP + O-Phospho-L-homoserine (R01771, EC 2.7.1.39). Catalysed by phosphoserine / homoserine phosphotransferase: thrH (PFZ56_15060).
5. O-Phospho-L-homoserine <=> L-Threonine. O-Phospho-L-homoserine + H2O <=> L-Threonine + Orthophosphate (R01466, EC 4.2.3.1). Catalysed by threonine synthase: thrC (PFZ56_11305).

[Glycine cleavage system (module M00621, partly present)]
1. Glycine + Lipoylprotein <=> [Protein]-S8-aminomethyldihydrolipoyllysine + CO2. Reaction R03425.
2. [Protein]-S8-aminomethyldihydrolipoyllysine + Tetrahydrofolate <=> Dihydrolipoylprotein + 5,10-Methylenetetrahydrofolate + Ammonia (R04125, EC 2.1.2.10). Catalysed by glycine cleavage system T protein (aminomethyltransferase): gcvT (PFZ56_04230), gcvT (PFZ56_28395).
3. Dihydrolipoylprotein <=> Lipoylprotein. Dihydrolipoylprotein + NAD+ <=> Lipoylprotein + NADH + H+ (R03815, EC 1.8.1.4). Catalysed by dihydrolipoyl dehydrogenase: lpdA (PFZ56_07200), lpdA (PFZ56_14385), lpdA (PFZ56_18420).
4. From the substrate of step 2: Glycine + Tetrahydrofolate <=> Ammonia + 5,10-Methylenetetrahydrofolate. Glycine + Tetrahydrofolate + NAD+ <=> 5,10-Methylenetetrahydrofolate + Ammonia + CO2 + NADH + H+ (R01221, EC 1.4.1.27). Catalysed by dihydrolipoyl dehydrogenase: lpdA; glycine cleavage system T protein (aminomethyltransferase): gcvT.

[Catechol ortho-cleavage, catechol => 3-oxoadipate (module M00568, partly present)]
1. Catechol <=> cis,cis-Muconate. Catechol + Oxygen <=> cis,cis-Muconate (R00817, EC 1.13.11.1). Catalysed by catechol 1,2-dioxygenase: catA (PFZ56_24620).
2. cis,cis-Muconate <=> (S)-5-Oxo-2,5-dihydrofuran-2-acetate. Reaction R06989.
3. (S)-5-Oxo-2,5-dihydrofuran-2-acetate <=> 2-Oxo-2,3-dihydrofuran-5-acetate (R06990, EC 5.3.3.4). Catalysed by muconolactone D-isomerase: catC (PFZ56_24625).
4. 2-Oxo-2,3-dihydrofuran-5-acetate <=> 3-Oxoadipate. 2-Oxo-2,3-dihydrofuran-5-acetate + H2O <=> 3-Oxoadipate (R02991, EC 3.1.1.24). Catalysed by 3-oxoadipate enol-lactonase: pcaD (PFZ56_12485).

[Serine biosynthesis, glycerate-3P => serine (module M00020, partly present)]
1. 3-Phospho-D-glycerate <=> 3-Phosphonooxypyruvate. Reaction R01513.
2. 3-Phosphonooxypyruvate <=> O-Phospho-L-serine. O-Phospho-L-serine + 2-Oxoglutarate <=> 3-Phosphonooxypyruvate + L-Glutamate (R04173, EC 2.6.1.52). Catalysed by phosphoserine aminotransferase: serC (PFZ56_26775).
3. O-Phospho-L-serine <=> L-Serine. O-Phospho-L-serine + H2O <=> L-Serine + Orthophosphate (R00582, EC 3.1.3.3). Catalysed by phosphoserine phosphatase: serB (PFZ56_08580); phosphoserine / homoserine phosphotransferase: thrH.

[Methionine degradation (module M00035, partly present)]
1. L-Methionine <=> S-Adenosyl-L-methionine. Orthophosphate + Diphosphate + S-Adenosyl-L-methionine <=> ATP + L-Methionine + H2O (R00177, EC 2.5.1.6). Catalysed by S-adenosylmethionine synthetase: metK (PFZ56_03380).
2. S-Adenosyl-L-methionine <=> S-Adenosyl-L-homocysteine. Reaction R04858.
3. S-Adenosyl-L-homocysteine <=> L-Homocysteine. S-Adenosyl-L-homocysteine + H2O <=> Adenosine + L-Homocysteine (R00192, EC 3.13.2.1). Catalysed by adenosylhomocysteinase: ahcY (PFZ56_03430).
4. L-Serine + L-Homocysteine <=> L-Cystathionine. Reaction R01290.

[Pentose phosphate pathway, oxidative phase, glucose-6P => ribulose-5P (module M00006, partly present)]
1. beta-D-Glucose 6-phosphate <=> D-Glucono-1,5-lactone 6-phosphate. Reaction R02736 or R10907.
2. D-Glucono-1,5-lactone 6-phosphate <=> 6-Phospho-D-gluconate. Reaction R02035.
3. 6-Phospho-D-gluconate <=> D-Ribulose 5-phosphate. 6-Phospho-D-gluconate + NADP+ <=> D-Ribulose 5-phosphate + CO2 + NADPH + H+ (R01528, EC 1.1.1.44). Catalysed by 6-phosphogluconate dehydrogenase: gnd (PFZ56_21295). Alternatively: 6-Phospho-D-gluconate + NAD+ <=> D-Ribulose 5-phosphate + CO2 + NADH + H+ (R10221, EC 1.1.1.343). Catalysed by 6-phosphogluconate dehydrogenase: gnd.

[Guanine ribonucleotide degradation, GMP => Urate (module M00959, partly present)]
1. GMP <=> Guanosine. GMP + H2O <=> Guanosine + Orthophosphate (R01227, EC 3.1.3.5). Catalysed by 5'/3'-nucleotidase: surE (PFZ56_11790).
2. Guanosine <=> Guanine. Reaction R02147.
3. Guanine <=> Xanthine. Guanine + H2O <=> Xanthine + Ammonia (R01676, EC 3.5.4.3). Catalysed by guanine deaminase: guaD (PFZ56_15260).
4. Xanthine <=> Urate. Reaction R02103 or R02107.

[Further reactions]
  (3R)-3-Hydroxybutanoyl-[acyl-carrier protein] <=> But-2-enoyl-[acyl-carrier protein]. (3R)-3-Hydroxybutanoyl-[acyl-carrier protein] <=> But-2-enoyl-[acyl-carrier protein] + H2O (R04428, EC 4.2.1.59). Catalysed by 3-hydroxyacyl-[acyl-carrier protein] dehydratase / trans-2-decenoyl-[acyl-carrier protein] isomerase: fabA (PFZ56_14470).
  But-2-enoyl-[acyl-carrier protein] <=> Butyryl-[acp]. Butyryl-[acp] + NAD+ <=> But-2-enoyl-[acyl-carrier protein] + NADH + H+ (R04429, EC 1.3.1.9). Catalysed by enoyl-[acyl-carrier protein] reductase I: fabI (PFZ56_19455).
  But-2-enoyl-[acyl-carrier protein] <=> Butyryl-[acp]. Butyryl-[acp] + NADP+ <=> But-2-enoyl-[acyl-carrier protein] + NADPH + H+ (R04430, EC 1.3.1.10). Catalysed by enoyl-[acyl-carrier protein] reductase I: fabI.
  (3R)-3-Hydroxyhexanoyl-[acyl-carrier protein] <=> trans-Hex-2-enoyl-[acp]. (3R)-3-Hydroxyhexanoyl-[acyl-carrier protein] <=> trans-Hex-2-enoyl-[acp] + H2O (R04954, EC 4.2.1.59). Catalysed by 3-hydroxyacyl-[acyl-carrier protein] dehydratase / trans-2-decenoyl-[acyl-carrier protein] isomerase: fabA.
  trans-Hex-2-enoyl-[acp] <=> Hexanoyl-[acp]. Hexanoyl-[acp] + NAD+ <=> trans-Hex-2-enoyl-[acp] + NADH + H+ (R04955, EC 1.3.1.9). Catalysed by enoyl-[acyl-carrier protein] reductase I: fabI.
  trans-Hex-2-enoyl-[acp] <=> Hexanoyl-[acp]. Hexanoyl-[acp] + NADP+ <=> trans-Hex-2-enoyl-[acp] + NADPH + H+ (R04956, EC 1.3.1.10). Catalysed by enoyl-[acyl-carrier protein] reductase I: fabI.
  (3R)-3-Hydroxyoctanoyl-[acyl-carrier protein] <=> trans-Oct-2-enoyl-[acp]. (3R)-3-Hydroxyoctanoyl-[acyl-carrier protein] <=> trans-Oct-2-enoyl-[acp] + H2O (R04537, EC 4.2.1.59). Catalysed by 3-hydroxyacyl-[acyl-carrier protein] dehydratase / trans-2-decenoyl-[acyl-carrier protein] isomerase: fabA.
  trans-Oct-2-enoyl-[acp] <=> Octanoyl-[acp]. Octanoyl-[acp] + NAD+ <=> trans-Oct-2-enoyl-[acp] + NADH + H+ (R04958, EC 1.3.1.9). Catalysed by enoyl-[acyl-carrier protein] reductase I: fabI.
  trans-Oct-2-enoyl-[acp] <=> Octanoyl-[acp]. Octanoyl-[acp] + NADP+ <=> trans-Oct-2-enoyl-[acp] + NADPH + H+ (R04959, EC 1.3.1.10). Catalysed by enoyl-[acyl-carrier protein] reductase I: fabI.
  (3R)-3-Hydroxydecanoyl-[acyl-carrier protein] <=> trans-Dec-2-enoyl-[acp]. (3R)-3-Hydroxydecanoyl-[acyl-carrier protein] <=> trans-Dec-2-enoyl-[acp] + H2O (R04535, EC 4.2.1.59). Catalysed by 3-hydroxyacyl-[acyl-carrier protein] dehydratase / trans-2-decenoyl-[acyl-carrier protein] isomerase: fabA.
  trans-Dec-2-enoyl-[acp] <=> Decanoyl-[acp]. Decanoyl-[acp] + NAD+ <=> trans-Dec-2-enoyl-[acp] + NADH + H+ (R04961, EC 1.3.1.9). Catalysed by enoyl-[acyl-carrier protein] reductase I: fabI.
  trans-Dec-2-enoyl-[acp] <=> Decanoyl-[acp]. Decanoyl-[acp] + NADP+ <=> trans-Dec-2-enoyl-[acp] + NADPH + H+ (R04962, EC 1.3.1.10). Catalysed by enoyl-[acyl-carrier protein] reductase I: fabI.
  (3R)-3-Hydroxydodecanoyl-[acyl-carrier protein] <=> trans-Dodec-2-enoyl-[acp]. (3R)-3-Hydroxydodecanoyl-[acyl-carrier protein] <=> trans-Dodec-2-enoyl-[acp] + H2O (R04965, EC 4.2.1.59). Catalysed by 3-hydroxyacyl-[acyl-carrier protein] dehydratase / trans-2-decenoyl-[acyl-carrier protein] isomerase: fabA.
  trans-Dodec-2-enoyl-[acp] <=> Dodecanoyl-[acyl-carrier protein]. Dodecanoyl-[acyl-carrier protein] + NAD+ <=> trans-Dodec-2-enoyl-[acp] + NADH + H+ (R04724, EC 1.3.1.9). Catalysed by enoyl-[acyl-carrier protein] reductase I: fabI.
  trans-Dodec-2-enoyl-[acp] <=> Dodecanoyl-[acyl-carrier protein]. Dodecanoyl-[acyl-carrier protein] + NADP+ <=> trans-Dodec-2-enoyl-[acp] + NADPH + H+ (R04725, EC 1.3.1.10). Catalysed by enoyl-[acyl-carrier protein] reductase I: fabI.
  (3R)-3-Hydroxytetradecanoyl-[acyl-carrier protein] <=> trans-Tetradec-2-enoyl-[acp]. (3R)-3-Hydroxytetradecanoyl-[acyl-carrier protein] <=> trans-Tetradec-2-enoyl-[acp] + H2O (R04568, EC 4.2.1.59). Catalysed by 3-hydroxyacyl-[acyl-carrier protein] dehydratase / trans-2-decenoyl-[acyl-carrier protein] isomerase: fabA.
  trans-Tetradec-2-enoyl-[acp] <=> Tetradecanoyl-[acp]. Tetradecanoyl-[acp] + NAD+ <=> trans-Tetradec-2-enoyl-[acp] + NADH + H+ (R04966, EC 1.3.1.9). Catalysed by enoyl-[acyl-carrier protein] reductase I: fabI.
  trans-Tetradec-2-enoyl-[acp] <=> Tetradecanoyl-[acp]. Tetradecanoyl-[acp] + NADP+ <=> trans-Tetradec-2-enoyl-[acp] + NADPH + H+ (R04967, EC 1.3.1.10). Catalysed by enoyl-[acyl-carrier protein] reductase I: fabI.
  (3R)-3-Hydroxypalmitoyl-[acyl-carrier protein] <=> trans-Hexadec-2-enoyl-[acp]. (3R)-3-Hydroxypalmitoyl-[acyl-carrier protein] <=> trans-Hexadec-2-enoyl-[acp] + H2O (R04544, EC 4.2.1.59). Catalysed by 3-hydroxyacyl-[acyl-carrier protein] dehydratase / trans-2-decenoyl-[acyl-carrier protein] isomerase: fabA.
  trans-Hexadec-2-enoyl-[acp] <=> Hexadecanoyl-[acp]. Hexadecanoyl-[acp] + NAD+ <=> trans-Hexadec-2-enoyl-[acp] + NADH + H+ (R04969, EC 1.3.1.9). Catalysed by enoyl-[acyl-carrier protein] reductase I: fabI.
  trans-Hexadec-2-enoyl-[acp] <=> Hexadecanoyl-[acp]. Hexadecanoyl-[acp] + NADP+ <=> trans-Hexadec-2-enoyl-[acp] + NADPH + H+ (R04970, EC 1.3.1.10). Catalysed by enoyl-[acyl-carrier protein] reductase I: fabI.
  trans-Hexadec-2-enoyl-CoA <=> (S)-3-Hydroxyhexadecanoyl-CoA. (S)-3-Hydroxyhexadecanoyl-CoA <=> trans-Hexadec-2-enoyl-CoA + H2O (R04738, EC 4.2.1.17). Catalysed by 3-hydroxyacyl-CoA dehydrogenase / enoyl-CoA hydratase / 3-hydroxybutyryl-CoA epimerase / enoyl-CoA isomerase: fadB (PFZ56_15555).
  (S)-3-Hydroxyhexadecanoyl-CoA <=> 3-Oxopalmitoyl-CoA. (S)-3-Hydroxyhexadecanoyl-CoA + NAD+ <=> 3-Oxopalmitoyl-CoA + NADH + H+ (R04737, EC 1.1.1.35). Catalysed by 3-hydroxyacyl-CoA dehydrogenase / enoyl-CoA hydratase / 3-hydroxybutyryl-CoA epimerase / enoyl-CoA isomerase: fadB.
  trans-Tetradec-2-enoyl-CoA <=> (S)-3-Hydroxytetradecanoyl-CoA. (S)-3-Hydroxytetradecanoyl-CoA <=> trans-Tetradec-2-enoyl-CoA + H2O (R04740, EC 4.2.1.17). Catalysed by 3-hydroxyacyl-CoA dehydrogenase / enoyl-CoA hydratase / 3-hydroxybutyryl-CoA epimerase / enoyl-CoA isomerase: fadB.
  (S)-3-Hydroxytetradecanoyl-CoA <=> 3-Oxotetradecanoyl-CoA. (S)-3-Hydroxytetradecanoyl-CoA + NAD+ <=> 3-Oxotetradecanoyl-CoA + NADH (R04739, EC 1.1.1.35). Catalysed by 3-hydroxyacyl-CoA dehydrogenase / enoyl-CoA hydratase / 3-hydroxybutyryl-CoA epimerase / enoyl-CoA isomerase: fadB.
  2-trans-Dodecenoyl-CoA <=> (S)-3-Hydroxydodecanoyl-CoA. (S)-3-Hydroxydodecanoyl-CoA <=> 2-trans-Dodecenoyl-CoA + H2O (R04170, EC 4.2.1.17). Catalysed by 3-hydroxyacyl-CoA dehydrogenase / enoyl-CoA hydratase / 3-hydroxybutyryl-CoA epimerase / enoyl-CoA isomerase: fadB.
  (S)-3-Hydroxydodecanoyl-CoA <=> 3-Oxododecanoyl-CoA. (S)-3-Hydroxydodecanoyl-CoA + NAD+ <=> 3-Oxododecanoyl-CoA + NADH + H+ (R04741, EC 1.1.1.35). Catalysed by 3-hydroxyacyl-CoA dehydrogenase / enoyl-CoA hydratase / 3-hydroxybutyryl-CoA epimerase / enoyl-CoA isomerase: fadB.
